# Cardiolipin Biosynthesis CL(20:4(5Z,8Z,11Z,14Z)/16:1(9Z)/22:6(4Z,7Z,10Z,13Z,16Z,19Z)/20:4(5Z,8Z,11Z,14Z)) (SMP0079812, PW080828)

Organism: Bos taurus
Category: Metabolic

## Summary
Cardiolipin (CL) is an important component of the inner mitochondrial membrane where it constitutes about 20% of the total lipid composition. It is essential for the optimal function of numerous enzymes that are involved in mitochondrial energy metabolism. (Wikipedia) Cardiolipin biosynthesis occurs mainly in the mitochondria, but there also exists an alternative synthesis route for CDP-diacylglycerol that takes place in the endoplasmic reticulum. This second route may supplement this pathway. All membrane-localized enzymes are coloured dark green in the image. First, dihydroxyacetone phosphate (or glycerone phosphate) from glycolysis is used by the cytosolic enzyme glycerol-3-phosphate dehydrogenase [NAD(+)] to synthesize sn-glycerol 3-phosphate. Second, the mitochondrial outer membrane enzyme glycerol-3-phosphate acyltransferase esterifies an acyl-group to the sn-1 position of sn-glycerol 3-phosphate to form 1-acyl-sn-glycerol 3-phosphate (lysophosphatidic acid or LPA). Third, the enzyme 1-acyl-sn-glycerol-3-phosphate acyltransferase converts LPA into phosphatidic acid (PA or 1,2-diacyl-sn-glycerol 3-phosphate) by esterifying an acyl-group to the sn-2 position of the glycerol backbone. PA is then transferred to the inner mitochondrial membrane to continue cardiolipin synthesis. Fourth, magnesium-dependent phosphatidate cytidylyltransferase catalyzes the conversion of PA into CDP-diacylglycerol. Fifth, CDP-diacylglycerol--glycerol-3-phosphate 3-phosphatidyltransferase synthesizes phosphatidylglycerophosphate (PGP). Sixth, phosphatidylglycerophosphatase and protein-tyrosine phosphatase dephosphorylates PGP to form phosphatidylglycerol (PG). Last, cardiolipin synthase catalyzes the synthesis of cardiolipin by transferring a phosphatidyl group from a second CDP-diacylglycerol to PG. It requires a divalent metal cation cofactor.

## Proteins
Glycerol-3-phosphate dehydrogenase [NAD(+)], cytoplasmic (GPD1, Q5EA88); Phosphatidate cytidylyltransferase 2 (CDS2, A0JNC1); Dihydroxyacetone phosphate acyltransferase (GNPAT, A4IF87); CDP-diacylglycerol--glycerol-3-phosphate 3-phosphatidyltransferase, mitochondrial (PGS1, Q2KJ28); CRLS1 protein (CRLS1, A5PJS7); Protein tyrosine phosphatase, mitochondrial 1 (PTPMT1, Q2NKZ7); 1-acyl-sn-glycerol-3-phosphate acyltransferase delta (AGPAT4, Q5E9R2)

## Metabolites
Arachidonyl-CoA; CDP-DG(20:4(5Z,8Z,11Z,14Z)/16:1(9Z)); CDP-DG(22:6(4Z,7Z,10Z,13Z,16Z,19Z)/20:4(5Z,8Z,11Z,14Z)); CL(20:4(5Z,8Z,11Z,14Z)/16:1(9Z)/22:6(4Z,7Z,10Z,13Z,16Z,19Z)/20:4(5Z,8Z,11Z,14Z)); Coenzyme A; Cytidine monophosphate; Cytidine triphosphate; Dihydroxyacetone phosphate; Glycerol 3-phosphate; Hydrogen Ion; LPA(20:4(5Z,8Z,11Z,14Z)/0:0); NAD; NADH; PA(20:4(5Z,8Z,11Z,14Z)/16:1(9Z)); PG(20:4(5Z,8Z,11Z,14Z)/16:1(9Z)); PGP(20:4(5Z,8Z,11Z,14Z)/16:1(9Z)); Palmitoleyl-CoA; Phosphate; Pyrophosphate; Water

## Reactions
1. NADH + Dihydroxyacetone phosphate + Hydrogen Ion => NAD + Glycerol 3-phosphate; catalyst: Glycerol-3-phosphate dehydrogenase [NAD(+)], cytoplasmic (GPD1)
2. Arachidonyl-CoA + Glycerol 3-phosphate => Coenzyme A + LPA(20:4(5Z,8Z,11Z,14Z)/0:0); catalyst: Dihydroxyacetone phosphate acyltransferase (GNPAT)
3. LPA(20:4(5Z,8Z,11Z,14Z)/0:0) + Palmitoleyl-CoA => Coenzyme A + PA(20:4(5Z,8Z,11Z,14Z)/16:1(9Z)); catalyst: 1-acyl-sn-glycerol-3-phosphate acyltransferase delta (AGPAT4)
4. Transport: PA(20:4(5Z,8Z,11Z,14Z)/16:1(9Z)) [Mitochondrial Outer Membrane] => PA(20:4(5Z,8Z,11Z,14Z)/16:1(9Z)) [Mitochondrial Inner Membrane]
5. Cytidine triphosphate + PA(20:4(5Z,8Z,11Z,14Z)/16:1(9Z)) => Pyrophosphate + CDP-DG(20:4(5Z,8Z,11Z,14Z)/16:1(9Z)); catalyst: Phosphatidate cytidylyltransferase 2 (CDS2); EC 2.7.7.41
6. Glycerol 3-phosphate + CDP-DG(20:4(5Z,8Z,11Z,14Z)/16:1(9Z)) => Cytidine monophosphate + PGP(20:4(5Z,8Z,11Z,14Z)/16:1(9Z)); catalyst: CDP-diacylglycerol--glycerol-3-phosphate 3-phosphatidyltransferase, mitochondrial (PGS1); EC 2.7.8.5
7. Water + PGP(20:4(5Z,8Z,11Z,14Z)/16:1(9Z)) => PG(20:4(5Z,8Z,11Z,14Z)/16:1(9Z)) + Phosphate; catalyst: Protein tyrosine phosphatase, mitochondrial 1 (PTPMT1)
8. CDP-DG(22:6(4Z,7Z,10Z,13Z,16Z,19Z)/20:4(5Z,8Z,11Z,14Z)) + PG(20:4(5Z,8Z,11Z,14Z)/16:1(9Z)) => Cytidine monophosphate + CL(20:4(5Z,8Z,11Z,14Z)/16:1(9Z)/22:6(4Z,7Z,10Z,13Z,16Z,19Z)/20:4(5Z,8Z,11Z,14Z)); catalyst: CRLS1 protein (CRLS1)

## Linked pathways
Glycolysis via Dihydroxyacetone phosphate